Organism: Homo sapiens
Category: Metabolic

## Summary
A triglyceride (TG, triacylglycerol, TAG, or triacylglyceride) is an ester derived from glycerol and three fatty acids. Triglycerides are the main constituents of body fat in humans and other animals, as well as vegetable fat. They are also present in the blood to enable the bidirectional transference of adipose fat and blood glucose from the liver, and are a major component of human skin oils. (Wikipedia) De novo biosynthesis of triglycerides is also known as the phosphatidic acid pathway, and it is mainly associated with the liver and adipose tissue. All membrane-localized enzymes are coloured dark green in the image. First, dihydroxyacetone phosphate (or glycerone phosphate) from glycolysis is used by the cytosolic enzyme glycerol-3-phosphate dehydrogenase [NAD(+)] to synthesize sn-glycerol 3-phosphate. Second, the mitochondrial outer membrane enzyme glycerol-3-phosphate acyltransferase esterifies an acyl-group to the sn-1 position of sn-glycerol 3-phosphate to form 1-acyl-sn-glycerol 3-phosphate (lysophosphatidic acid or LPA). The next three steps are localized to the endoplasmic reticulum membrane. The enzyme 1-acyl-sn-glycerol-3-phosphate acyltransferase converts LPA into phosphatidic acid (1,2-diacyl-sn-glycerol 3-phosphate) by esterifying an acyl-group to the sn-2 position of the glycerol backbone. Next, magnesium-dependent phosphatidate phosphatase catalyzes the conversion of phosphatidic acid into diacylglycerol. Last, the enzyme diacylglycerol O-acyltransferase synthesizes triacylglycerol from diacylglycerol and a fatty acyl-CoA.

## Reactions and transport
1. NADH + Dihydroxyacetone phosphate + Hydrogen Ion => NAD + Glycerol 3-phosphate; catalyst: Glycerol-3-phosphate dehydrogenase [NAD(+)], cytoplasmic (GPD1)
2. Docosanoyl-CoA + Glycerol 3-phosphate => Coenzyme A + LPA(22:0/0:0); catalyst: Glycerol-3-phosphate acyltransferase 1, mitochondrial (GPAM)
3. Isohexadecanoyl-CoA + LPA(22:0/0:0) => Coenzyme A + PA(22:0/i-16:0); catalyst: 1-acyl-sn-glycerol-3-phosphate acyltransferase alpha (AGPAT1)
4. Water + PA(22:0/i-16:0) => DG(22:0/i-16:0/0:0) + Phosphate; catalyst: Phosphatidate phosphatase LPIN1 (LPIN1)
5. Anteisopentadecanoyl-CoA + DG(22:0/i-16:0/0:0) => Coenzyme A + TG(22:0/i-16:0/a-15:0); catalyst: Diacylglycerol O-acyltransferase 1 (DGAT1)

## Linked pathways
Glycolysis via Dihydroxyacetone phosphate

## Proteins
Glycerol-3-phosphate acyltransferase 1, mitochondrial (GPAM, Q9HCL2); Glycerol-3-phosphate dehydrogenase [NAD(+)], cytoplasmic (GPD1, P21695); 1-acyl-sn-glycerol-3-phosphate acyltransferase alpha (AGPAT1, Q99943); Diacylglycerol O-acyltransferase 1 (DGAT1, O75907); Phosphatidate phosphatase LPIN1 (LPIN1, Q14693)

## Metabolites
Anteisopentadecanoyl-CoA; Coenzyme A; DG(22:0/i-16:0/0:0); Dihydroxyacetone phosphate; Docosanoyl-CoA; Glycerol 3-phosphate; Hydrogen Ion; Isohexadecanoyl-CoA; LPA(22:0/0:0); NAD; NADH; PA(22:0/i-16:0); Phosphate; TG(22:0/i-16:0/a-15:0); Water

## References
PMID 18238778, PMID 21873652, PMID 16214399, PMID 8944226, PMID 24549054, PMID 7772607, PMID 14702039, PMID 17974005

Pathway: De Novo Triacylglycerol Biosynthesis TG(22:0/i-16:0/a-15:0) (SMP0036608, PW037510)